xanthine and xanthosine salvage in an organism or community that the file does not name
Subsystem of SRR22360824_bin.17 (ParkinsonLab/Chicken_microbiome), a genome-scale metabolic model of an organism or community that the file does not name. It holds 3 reactions and 1 gene.

1. Deoxyguanosine:orthophosphate ribosyltransferase, EC 2.4.2.2, 2.4.2.4
   Phosphate + Deoxyguanosine <=> deoxyribose-1-phosphate + Guanine  (cytosol)
   Genes: k141_97781_16345_17550

2. deoxyuridine:orthophosphate 2-deoxy-D-ribosyltransferase, EC 2.4.2.2, 2.4.2.4
   Phosphate + Deoxyuridine <=> deoxyribose-1-phosphate + Uracil  (cytosol)
   Genes: k141_97781_16345_17550

3. Deoxyinosine:orthophosphate ribosyltransferase, EC 2.4.2.2, 2.4.2.4
   Phosphate + Deoxyinosine <=> deoxyribose-1-phosphate + HYXN  (cytosol)
   Genes: k141_97781_16345_17550